Pathway: Metabolic pathways - Marinobacter nauticus ATCC 49840 (part 6 of 8)
KEGG pathway mhc01100
Organism: Marinobacter nauticus ATCC 49840 (Prokaryotes > Bacteria > other Gammaproteobacteria > Marinobacter)
Genes are placed on KEGG's reference pathway by orthology. The organism may not use every step.

Further reactions
- 3-Aminopropanal <=> beta-Alanine. 3-Aminopropanal + NAD+ + H2O <=> beta-Alanine + NADH + H+ (R00904, EC 1.2.1.3). Catalysed by aldehyde dehydrogenase (NAD+): alkH.
- 8-Amino-7-(carboxyamino)nonanoate <=> Dethiobiotin. 8-Amino-7-(carboxyamino)nonanoate + ATP <=> Dethiobiotin + ADP + Orthophosphate (R12934, EC 6.3.3.3). Catalysed by dethiobiotin synthetase: bioD.
- CDP-4-dehydro-6-deoxy-D-glucose <=> CDP-4-dehydro-3,6-dideoxy-D-glucose. CDP-4-dehydro-3,6-dideoxy-D-glucose + NAD+ + H2O <=> CDP-4-dehydro-6-deoxy-D-glucose + NADH + H+ (R03391, EC 1.17.1.1). Catalysed by CDP-4-dehydro-6-deoxyglucose reductase, E3: MARHY0393.
- CDP-4-dehydro-6-deoxy-D-glucose <=> CDP-4-dehydro-3,6-dideoxy-D-glucose. CDP-4-dehydro-3,6-dideoxy-D-glucose + NADP+ + H2O <=> CDP-4-dehydro-6-deoxy-D-glucose + NADPH + H+ (R03392, EC 1.17.1.1). Catalysed by CDP-4-dehydro-6-deoxyglucose reductase, E3: MARHY0393.
- 1D-myo-Inositol 3-phosphate <=> myo-Inositol. 1D-myo-Inositol 3-phosphate + H2O <=> myo-Inositol + Orthophosphate (R01187, EC 3.1.3.25). Catalysed by myo-inositol-1(or 4)-monophosphatase: MARHY2163, suhB (MARHY3399).
- L-Arginine <=> Agmatine. L-Arginine <=> Agmatine + CO2 (R00566, EC 4.1.1.19). Catalysed by arginine decarboxylase: speA (MARHY0433).
- N4-Acetylaminobutanal <=> 4-Acetamidobutanoate. N4-Acetylaminobutanal + NAD+ + H2O <=> 4-Acetamidobutanoate + NADH + H+ (R05050, EC 1.2.1.3). Catalysed by aldehyde dehydrogenase (NAD+): alkH.
- (S)-Malate <=> Pyruvate + CO2. (S)-Malate + NADP+ <=> Pyruvate + CO2 + NADPH + H+ (R00216, EC 1.1.1.40). Catalysed by malate dehydrogenase (oxaloacetate-decarboxylating)(NADP+): MARHY0695.
- Dihydrolipoylprotein <=> Lipoylprotein. Dihydrolipoylprotein + NAD+ <=> Lipoylprotein + NADH + H+ (R03815, EC 1.8.1.4). Catalysed by dihydrolipoyl dehydrogenase: MARHY1964, lpd, MARHY3382.
- UDP-alpha-D-galactose <=> UDP-glucose. UDP-glucose <=> UDP-alpha-D-galactose (R00291, EC 5.1.3.2). Catalysed by UDP-glucose 4-epimerase: galE (MARHY1584), MARHY1667.
- sn-Glycerol 3-phosphate <=> 1-Acyl-sn-glycerol 3-phosphate. sn-Glycerol 3-phosphate + Acyl-CoA <=> 1-Acyl-sn-glycerol 3-phosphate + CoA (R00851, EC 2.3.1.15). Catalysed by glycerol-3-phosphate O-acyltransferase: plsB (MARHY1000).
- 1-Acyl-sn-glycerol 3-phosphate <=> Phosphatidate. Phosphatidate + CoA <=> 1-Acyl-sn-glycerol 3-phosphate + Acyl-CoA (R02241, EC 2.3.1.51). Catalysed by 1-acyl-sn-glycerol-3-phosphate acyltransferase: MARHY3235, patB (MARHY3591); TAG lipase / steryl ester hydrolase / phospholipase A2 / LPA acyltransferase: MARHY1696.
- 1,2-Diacyl-sn-glycerol <=> Triacylglycerol. Triacylglycerol + CoA <=> 1,2-Diacyl-sn-glycerol + Acyl-CoA (R02251, EC 2.3.1.20). Catalysed by wax synthase / diacylglycerol O-acyltransferase: wax-dgaT (MARHY0163), MARHY0721, MARHY3006, MARHY3214, MARHY3290.
- 2,5-Dioxopentanoate <=> 2-Oxoglutarate. 2,5-Dioxopentanoate + NADP+ + H2O <=> 2-Oxoglutarate + NADPH + H+ (R00264, EC 1.2.1.3). Catalysed by aldehyde dehydrogenase (NAD+): alkH.
- (S)-1-Pyrroline-5-carboxylate <=> L-Proline. L-Proline + NAD+ <=> (S)-1-Pyrroline-5-carboxylate + NADH + H+ (R01248, EC 1.5.1.2). Catalysed by pyrroline-5-carboxylate reductase: proC.
- Sedoheptulose 7-phosphate <=> D-glycero-alpha-D-manno-Heptose 7-phosphate (R09769, EC 5.3.1.28). Catalysed by D-sedoheptulose 7-phosphate isomerase: yraO.
- Prephenate <=> Phenylpyruvate. Prephenate <=> Phenylpyruvate + H2O + CO2 (R01373, EC 4.2.1.51). Catalysed by chorismate mutase / prephenate dehydratase: pheA.
- Phenylpyruvate <=> L-Phenylalanine. L-Phenylalanine + 2-Oxoglutarate <=> Phenylpyruvate + L-Glutamate (R00694, EC 2.6.1.1, 2.6.1.9). Catalysed by aspartate aminotransferase: aspC; histidinol-phosphate aminotransferase: MARHY2257, hisC.
- Prephenate <=> 3-(4-Hydroxyphenyl)pyruvate. Prephenate + NAD+ <=> 3-(4-Hydroxyphenyl)pyruvate + CO2 + NADH + H+ (R01728, EC 1.3.1.12). Catalysed by cyclohexadieny/prephenate dehydrogenase / 3-phosphoshikimate 1-carboxyvinyltransferase: MARHY2256.
- alpha-D-Glucose 6-phosphate <=> D-Glucose 1-phosphate. D-Glucose 1-phosphate <=> alpha-D-Glucose 6-phosphate (R00959, EC 5.4.2.2). Catalysed by phosphomannomutase / phosphoglucomutase: MARHY3461.
- Siroheme <=> 12,18-Didecarboxysiroheme. Siroheme <=> 12,18-Didecarboxysiroheme + 2 CO2 (R12000, EC 4.1.1.111). Catalysed by siroheme decarboxylase: nirD (MARHY3065), nirL (MARHY3066), nirG (MARHY3067), nirH (MARHY3068).
- L-Ornithine <=> D-Ornithine (R00672, EC 5.1.1.10). Catalysed by amino-acid racemase: MARHY2216.
- L-Arogenate <=> L-Phenylalanine. L-Arogenate <=> L-Phenylalanine + H2O + CO2 (R00691, EC 4.2.1.51). Catalysed by chorismate mutase / prephenate dehydratase: pheA.
- UDP-glucuronate <=> UDP-D-xylose. UDP-glucuronate <=> UDP-D-xylose + CO2 (R01384, EC 4.1.1.35). Catalysed by UDP-glucuronate decarboxylase: MARHY2536.
- L-Ornithine <=> Putrescine. L-Ornithine <=> Putrescine + CO2 (R00670, EC 4.1.1.17). Catalysed by ornithine decarboxylase: MARHY0063.
- Nitrite <=> Ammonia. Ammonia + 3 NADP+ + 2 H2O <=> Nitrite + 3 NADPH + 3 H+ (R00789, EC 1.7.1.4). Catalysed by nitrite reductase [NAD(P)H] large subunit: MARHY0168.
- Thiosulfate <=> Tetrathionate. 2 Thiosulfate + 2 Ferricytochrome c <=> Tetrathionate + 2 Ferrocytochrome c (R00029, EC 1.8.2.2). Catalysed by thiosulfate dehydrogenase: MARHY2080.
- Hexadecanoic acid <=> Palmitoyl-CoA. ATP + Hexadecanoic acid + CoA <=> AMP + Palmitoyl-CoA + Diphosphate (R01280, EC 6.2.1.3). Catalysed by long-chain-fatty-acid---CoA ligase: fadD (MARHY1691), MARHY2194, MARHY2783, fadD (MARHY3263).
- D-Ribose 5-phosphate <=> 5-Phospho-alpha-D-ribose 1-diphosphate. ATP + D-Ribose 5-phosphate <=> AMP + 5-Phospho-alpha-D-ribose 1-diphosphate (R01049, EC 2.7.6.1). Catalysed by ribose-phosphate pyrophosphokinase: prsA (MARHY0877).
- 2-Oxoadipate <=> Glutaryl-CoA. 2-Oxoadipate + CoA + NAD+ <=> Glutaryl-CoA + CO2 + NADH + H+ (R01933, EC 1.2.1.-). Catalysed by dihydrolipoyl dehydrogenase: MARHY1964, lpd, MARHY3382; 2-oxoglutarate dehydrogenase E2 component (dihydrolipoamide succinyltransferase): sucB.
- Malonyl-[acyl-carrier protein] + Hexadecanoyl-[acp] <=> 3-Oxostearoyl-[acp]. Hexadecanoyl-[acp] + Malonyl-[acyl-carrier protein] <=> 3-Oxostearoyl-[acp] + Acyl-carrier protein + CO2 (R07762, EC 2.3.1.179, 2.3.1.41). Catalysed by 3-oxoacyl-[acyl-carrier-protein] synthase I: fabB; 3-oxoacyl-[acyl-carrier-protein] synthase II: fabF.
- 3-Oxostearoyl-[acp] <=> (3R)-3-Hydroxyoctadecanoyl-[acyl-carrier protein]. 3-Oxostearoyl-[acp] + NADPH + H+ <=> (3R)-3-Hydroxyoctadecanoyl-[acyl-carrier protein] + NADP+ (R07763, EC 1.1.1.100). Catalysed by 3-oxoacyl-[acyl-carrier protein] reductase: MARHY1267, MARHY1285, fabG.
- (3R)-3-Hydroxyoctadecanoyl-[acyl-carrier protein] <=> (2E)-Octadecenoyl-[acp]. (3R)-3-Hydroxyoctadecanoyl-[acyl-carrier protein] <=> (2E)-Octadecenoyl-[acp] + H2O (R07764, EC 2.3.1.-, 4.2.1.-). Catalysed by 3-hydroxyacyl-[acyl-carrier-protein] dehydratase: fabZ.
- (2E)-Octadecenoyl-[acp] <=> Octadecanoyl-[acyl-carrier protein]. (2E)-Octadecenoyl-[acp] + NADH + H+ <=> Octadecanoyl-[acyl-carrier protein] + NAD+ (R07765, EC 1.3.1.9). Catalysed by enoyl-[acyl-carrier protein] reductase I: fabI.
- Retinol <=> Retinal. Retinol + NAD+ <=> Retinal + NADH + H+ (R02124, EC 1.1.1.1). Catalysed by alcohol dehydrogenase: MARHY2231; S-(hydroxymethyl)glutathione dehydrogenase / alcohol dehydrogenase: frmA (MARHY0268), frmA (MARHY0975).
- CoA <=> Acyl-carrier protein. CoA + Apo-[acyl-carrier protein] <=> Adenosine 3',5'-bisphosphate + Acyl-carrier protein (R01625, EC 2.7.8.-). Catalysed by 4'-phosphopantetheinyl transferase: MARHY0151.
- Acyl-carrier protein <=> Pantetheine 4'-phosphate. Acyl-carrier protein + H2O <=> Pantetheine 4'-phosphate + Apo-[acyl-carrier protein] (R01623, EC 3.1.4.14). Catalysed by acyl carrier protein phosphodiesterase: acpH (MARHY2954).
- Pantetheine 4'-phosphate <=> Dephospho-CoA. Dephospho-CoA + H2O <=> Pantetheine 4'-phosphate + AMP (R03036, EC 3.6.1.9). Catalysed by nucleoside triphosphate diphosphatase: mazG (MARHY0991).
- Acetoacetyl-CoA <=> Acetoacetate. ATP + Acetoacetate + CoA <=> AMP + Diphosphate + Acetoacetyl-CoA (R01357, EC 6.2.1.16). Catalysed by acetoacetyl-CoA synthetase: MARHY0077.
- (S)-3-Hydroxybutanoyl-CoA <=> (R)-3-Hydroxybutanoyl-CoA (R03276, EC 5.1.2.3). Catalysed by 3-hydroxyacyl-CoA dehydrogenase / enoyl-CoA hydratase / 3-hydroxybutyryl-CoA epimerase: fadJ; 3-hydroxyacyl-CoA dehydrogenase / enoyl-CoA hydratase / 3-hydroxybutyryl-CoA epimerase / enoyl-CoA isomerase: fadB.
- (R)-3-Hydroxybutanoyl-CoA <=> Poly-beta-hydroxybutyrate. n (R)-3-Hydroxybutanoyl-CoA <=> Poly-beta-hydroxybutyrate + n CoA (R04254, EC 2.3.1.304). Catalysed by poly[(R)-3-hydroxyalkanoate] polymerase subunit PhaC: phbC (MARHY1500), MARHY3725.
- (R)-3-((R)-3-Hydroxybutanoyloxy)butanoate <=> (R)-3-Hydroxybutanoate. (R)-3-((R)-3-Hydroxybutanoyloxy)butanoate + H2O <=> 2 (R)-3-Hydroxybutanoate (R00048, EC 3.1.1.22). Catalysed by hydroxybutyrate-dimer hydrolase: MARHY0070.
- 3-Oxopropanoate <=> beta-Alanine. beta-Alanine + 2-Oxoglutarate <=> 3-Oxopropanoate + L-Glutamate (R00908, EC 2.6.1.19). Catalysed by 4-aminobutyrate aminotransferase: davT; 4-aminobutyrate aminotransferase / (S)-3-amino-2-methylpropionate transaminase / 5-aminovalerate transaminase: gabT.
- Propanoyl-CoA <=> Propanoyl phosphate. Propanoyl-CoA + Orthophosphate <=> Propanoyl phosphate + CoA (R00921, EC 2.3.1.8). Catalysed by phosphate acetyltransferase: pta.
- Propanoyl-CoA <=> 2-Methylacetoacetyl-CoA. Propanoyl-CoA + Acetyl-CoA <=> CoA + 2-Methylacetoacetyl-CoA (R00927, EC 2.3.1.16). Catalysed by acetyl-CoA acyltransferase: fadA.
- Propanoyl-CoA <=> Enzyme N6-(S-propyldihydrolipoyl)lysine. Propanoyl-CoA + Enzyme N6-(dihydrolipoyl)lysine <=> CoA + Enzyme N6-(S-propyldihydrolipoyl)lysine (R10998, EC 2.3.1.168). Catalysed by 2-oxoisovalerate dehydrogenase E2 component (dihydrolipoyl transacylase): dbT.
- L-Glutamate <=> L-Glutamine. L-Glutamine + H2O <=> L-Glutamate + Ammonia (R00256, EC 6.3.5.5). Catalysed by carbamoyl-phosphate synthase large subunit: carB; carbamoyl-phosphate synthase small subunit: carA.
- L-Glutamate <=> D-Glutamate (R00260, EC 5.1.1.3). Catalysed by glutamate racemase: murI (MARHY1002).
- 2-Oxoglutarate <=> L-Glutamate. 2 L-Glutamate + NADP+ <=> L-Glutamine + 2-Oxoglutarate + NADPH + H+ (R00114, EC 1.4.1.13). Catalysed by glutamate synthase (NADPH) large chain: gltB; glutamate synthase (NADPH) small chain: gltD.
- L-Glutamate <=> (S)-1-Pyrroline-5-carboxylate. (S)-1-Pyrroline-5-carboxylate + NAD+ + 2 H2O <=> L-Glutamate + NADH + H+ (R00707, EC 1.2.1.88). Catalysed by RHH-type transcriptional regulator, proline utilization regulon repressor / proline dehydrogenase / delta 1-pyrroline-5-carboxylate dehydrogenase: putA.
- 2-Oxoglutarate <=> L-Glutamate. L-Glutamate + NAD+ + H2O <=> 2-Oxoglutarate + Ammonia + NADH + H+ (R00243, EC 1.4.1.2). Catalysed by glutamate dehydrogenase: gdhB (MARHY1360).
- (4R)-4-Hydroxy-2-oxoglutarate <=> L-erythro-4-Hydroxyglutamate. L-erythro-4-Hydroxyglutamate + 2-Oxoglutarate <=> (4R)-4-Hydroxy-2-oxoglutarate + L-Glutamate (R05052, EC 2.6.1.1). Catalysed by aspartate aminotransferase: aspC.
- L-erythro-4-Hydroxyglutamate <=> L-1-Pyrroline-3-hydroxy-5-carboxylate. L-1-Pyrroline-3-hydroxy-5-carboxylate + NAD+ + 2 H2O <=> L-erythro-4-Hydroxyglutamate + NADH + H+ (R04444, EC 1.2.1.88). Catalysed by RHH-type transcriptional regulator, proline utilization regulon repressor / proline dehydrogenase / delta 1-pyrroline-5-carboxylate dehydrogenase: putA.
- L-erythro-4-Hydroxyglutamate <=> L-1-Pyrroline-3-hydroxy-5-carboxylate. L-1-Pyrroline-3-hydroxy-5-carboxylate + NADP+ + 2 H2O <=> L-erythro-4-Hydroxyglutamate + NADPH + H+ (R04445, EC 1.2.1.88). Catalysed by RHH-type transcriptional regulator, proline utilization regulon repressor / proline dehydrogenase / delta 1-pyrroline-5-carboxylate dehydrogenase: putA.
- L-erythro-4-Hydroxyglutamate <=> L-4-Hydroxyglutamate semialdehyde. L-erythro-4-Hydroxyglutamate + NADH + H+ <=> L-4-Hydroxyglutamate semialdehyde + NAD+ + H2O (R05051, EC 1.2.1.88). Catalysed by RHH-type transcriptional regulator, proline utilization regulon repressor / proline dehydrogenase / delta 1-pyrroline-5-carboxylate dehydrogenase: putA.
- Glyoxylate <=> Glycolate. Glycolate + Acceptor <=> Glyoxylate + Reduced acceptor (R00476, EC 1.1.99.14). Catalysed by glycolate dehydrogenase FAD-linked subunit: glcD; glycolate dehydrogenase FAD-binding subunit: glcE; glycolate dehydrogenase iron-sulfur subunit: glcF.
- Hydroxypyruvate <=> 2-Hydroxy-3-oxopropanoate (R01394, EC 5.3.1.22). Catalysed by hydroxypyruvate isomerase: hyi (MARHY3645).
- Ammonia <=> Hydroxylamine. Ammonia + NAD+ + H2O <=> Hydroxylamine + NADH + H+ (R00143, EC 1.7.99.1). Catalysed by nitrite reductase (NO-forming) / hydroxylamine reductase: nirS.
- Pyruvate <=> (S)-Lactate. (S)-Lactate + 2 Ferricytochrome c <=> Pyruvate + 2 Ferrocytochrome c + 2 H+ (R00196, EC 1.1.2.3). Catalysed by L-lactate dehydrogenase (cytochrome): lldD (MARHY0902).
- Acetate <=> Acetyl adenylate. ATP + Acetate <=> Diphosphate + Acetyl adenylate (R00316, EC 6.2.1.1). Catalysed by acetyl-CoA synthetase: acs, acsA.
- Acetyl adenylate <=> Acetyl-CoA. Acetyl adenylate + CoA <=> AMP + Acetyl-CoA (R00236, EC 6.2.1.1). Catalysed by acetyl-CoA synthetase: acs, acsA.
- Acetaldehyde <=> Acetate. Acetaldehyde + NAD+ + H2O <=> Acetate + NADH + H+ (R00710, EC 1.2.1.3). Catalysed by aldehyde dehydrogenase (NAD+): alkH.
- Acetaldehyde <=> Acetate. Acetaldehyde + NADP+ + H2O <=> Acetate + NADPH + H+ (R00711, EC 1.2.1.-). Catalysed by aldehyde dehydrogenase: exaC (MARHY3262).
- Acetaldehyde <=> Phosphonoacetaldehyde. Phosphonoacetaldehyde + H2O <=> Acetaldehyde + Orthophosphate (R00747, EC 3.11.1.1). Catalysed by phosphonoacetaldehyde hydrolase: phnX (MARHY1154).
- Acetyl phosphate <=> Acetate. Acetyl phosphate + H2O <=> Acetate + Orthophosphate (R00317, EC 3.6.1.7). Catalysed by acylphosphatase: yccX (MARHY2081).
- Pyruvate <=> Acetyl-CoA. Pyruvate + CoA + NAD+ <=> Acetyl-CoA + CO2 + NADH + H+ (R00209, EC 1.2.1.104). Catalysed by pyruvate dehydrogenase E1 component: aceE (MARHY3170); dihydrolipoyl dehydrogenase: MARHY1964, lpd, MARHY3382; pyruvate dehydrogenase E2 component (dihydrolipoyllysine-residue acetyltransferase): aceF (MARHY3169).
- Pyruvate <=> (R)-Lactate. (R)-Lactate + NAD+ <=> Pyruvate + NADH + H+ (R00704, EC 1.1.1.28). Catalysed by D-lactate dehydrogenase: ldhA (MARHY3799).
- Pyruvate <=> L-Cysteine. L-Cysteine + H2O <=> Hydrogen sulfide + Pyruvate + Ammonia (R00782, EC 4.4.1.13). Catalysed by cysteine-S-conjugate beta-lyase: malY.
- L-Cystine <=> Thiocysteine. L-Cystine + H2O <=> Pyruvate + Ammonia + Thiocysteine (R02408, EC 4.4.1.13). Catalysed by cysteine-S-conjugate beta-lyase: malY.
- L-Cysteate <=> 3-Sulfopyruvate. L-Cysteate + 2-Oxoglutarate <=> 3-Sulfopyruvate + L-Glutamate (R02433, EC 2.6.1.1). Catalysed by aspartate aminotransferase: aspC.
- D-Alanine <=> D-Alanyl-D-alanine. ATP + 2 D-Alanine <=> ADP + Orthophosphate + D-Alanyl-D-alanine (R01150, EC 6.3.2.4). Catalysed by D-alanine-D-alanine ligase: ddlB (MARHY0794).
- L-Cysteine <=> D-Cysteine (R00903, EC 5.1.1.10). Catalysed by amino-acid racemase: MARHY2216.
- 3-Sulfinylpyruvate <=> 3-Sulfino-L-alanine. 3-Sulfino-L-alanine + 2-Oxoglutarate <=> 3-Sulfinylpyruvate + L-Glutamate (R02619, EC 2.6.1.1). Catalysed by aspartate aminotransferase: aspC.
- L-Cysteine + [Enzyme]-cysteine <=> [Enzyme]-S-sulfanylcysteine. [Enzyme]-cysteine + L-Cysteine <=> [Enzyme]-S-sulfanylcysteine + L-Alanine (R07460, EC 2.8.1.7). Catalysed by cysteine desulfurase: iscS (MARHY2159).
- 3-Sulfino-L-alanine <=> Hypotaurine. 3-Sulfino-L-alanine <=> Hypotaurine + CO2 (R02466, EC 4.1.1.15). Catalysed by glutamate decarboxylase: MARHY3487.
- Taurine <=> L-Cysteate. L-Cysteate <=> Taurine + CO2 (R01682, EC 4.1.1.15). Catalysed by glutamate decarboxylase: MARHY3487.
- Mercaptopyruvate <=> L-Cysteine. L-Cysteine + 2-Oxoglutarate <=> Mercaptopyruvate + Glutamate (R00896, EC 2.6.1.1). Catalysed by aspartate aminotransferase: aspC.
- Phosphoenolpyruvate <=> Pyruvate. Nucleoside triphosphate + Pyruvate <=> NDP + Phosphoenolpyruvate (R02320, EC 2.7.1.40). Catalysed by pyruvate kinase: pykA.
- Oxaloacetate <=> L-Aspartate. L-Aspartate + H2O + Oxygen <=> Oxaloacetate + Ammonia + Hydrogen peroxide (R00357, EC 1.4.3.16). Catalysed by L-aspartate oxidase: nadB.
- Oxaloacetate <=> Pyruvate. Oxaloacetate + 2 Sodium cation <=> Pyruvate + CO2 + 2 Sodium cation (R12212, EC 7.2.4.2). Catalysed by oxaloacetate decarboxylase (Na+ extruding) subunit alpha: oadA (MARHY2314); oxaloacetate decarboxylase (Na+ extruding) subunit gamma: MARHY2315; carboxybiotin decarboxylase: MARHY2313.
- Glyoxylate <=> Glycolate. Glycolate + NAD+ <=> Glyoxylate + NADH + H+ (R00717, EC 1.1.1.29). Catalysed by glycerate dehydrogenase: hprA.
- 2-Oxoglutarate <=> Succinyl-CoA. 2-Oxoglutarate + CoA + NAD+ <=> Succinyl-CoA + CO2 + NADH + H+ (R08549, EC 1.2.1.105). Catalysed by 2-oxoglutarate dehydrogenase E1 component: sucA; dihydrolipoyl dehydrogenase: MARHY1964, lpd, MARHY3382; 2-oxoglutarate dehydrogenase E2 component (dihydrolipoamide succinyltransferase): sucB.
- L-Glutamine <=> D-Glutamine (R00579, EC 5.1.1.10). Catalysed by amino-acid racemase: MARHY2216.
- 5'-Methylthioadenosine <=> 5'-S-Methyl-5'-thioinosine. 5'-Methylthioadenosine + H2O <=> 5'-S-Methyl-5'-thioinosine + Ammonia (R09660, EC 3.5.4.31). Catalysed by 5-methylthioadenosine/S-adenosylhomocysteine deaminase: MARHY2415.
- 5'-S-Methyl-5'-thioinosine <=> S-Methyl-5-thio-D-ribose 1-phosphate. 5'-S-Methyl-5'-thioinosine + Orthophosphate <=> Hypoxanthine + S-Methyl-5-thio-D-ribose 1-phosphate (R09668, EC 2.4.2.44). Catalysed by 5'-methylthioinosine phosphorylase: MARHY1370.
- Succinate semialdehyde <=> 2,4-Dihydroxyhept-2-enedioate. Succinate semialdehyde + Pyruvate <=> 2,4-Dihydroxyhept-2-enedioate (R01647, EC 4.1.2.52). Catalysed by 4-hydroxy-2-oxoheptanedioate aldolase: MARHY0650.
- 2-Methylpropanoyl-CoA <=> 2-Methylprop-2-enoyl-CoA. 2-Methylpropanoyl-CoA + Acceptor <=> 2-Methylprop-2-enoyl-CoA + Reduced acceptor (R02661, EC 1.3.8.7). Catalysed by acyl-CoA dehydrogenase: MARHY1022, acdA.
- 2-Methylprop-2-enoyl-CoA <=> (S)-3-Hydroxyisobutyryl-CoA. 2-Methylprop-2-enoyl-CoA + H2O <=> (S)-3-Hydroxyisobutyryl-CoA (R04224, EC 4.2.1.17). Catalysed by 3-hydroxyacyl-CoA dehydrogenase / enoyl-CoA hydratase / 3-hydroxybutyryl-CoA epimerase: fadJ; 3-hydroxyacyl-CoA dehydrogenase / enoyl-CoA hydratase / 3-hydroxybutyryl-CoA epimerase / enoyl-CoA isomerase: fadB.
- (S)-3-Hydroxyisobutyrate <=> (S)-Methylmalonate semialdehyde. (S)-3-Hydroxyisobutyrate + NAD+ <=> (S)-Methylmalonate semialdehyde + NADH + H+ (R05066, EC 1.1.1.31). Catalysed by 3-hydroxyisobutyrate dehydrogenase: mmsB (MARHY1102).
- (S)-Methylmalonate semialdehyde <=> Propanoyl-CoA. (S)-Methylmalonate semialdehyde + CoA + NAD+ <=> Propanoyl-CoA + CO2 + NADH + H+ (R00935, EC 1.2.1.27). Catalysed by malonate-semialdehyde dehydrogenase (acetylating) / methylmalonate-semialdehyde dehydrogenase: mmsA.
- (S)-Methylmalonate semialdehyde <=> Methylmalonate. (S)-Methylmalonate semialdehyde + NAD+ + H2O <=> Methylmalonate + NADH + H+ (R03869, EC 1.2.1.3). Catalysed by aldehyde dehydrogenase (NAD+): alkH.
- (S)-Methylmalonate semialdehyde <=> L-3-Aminoisobutanoate. L-3-Aminoisobutanoate + 2-Oxoglutarate <=> (S)-Methylmalonate semialdehyde + L-Glutamate (R04188, EC 2.6.1.22). Catalysed by 4-aminobutyrate aminotransferase / (S)-3-amino-2-methylpropionate transaminase / 5-aminovalerate transaminase: gabT.
- 2-Methylpropanoyl-CoA <=> [Dihydrolipoyllysine-residue (2-methylpropanoyl)transferase] S-(2-methylpropanoyl)dihydrolipoyllysine. 2-Methylpropanoyl-CoA + Enzyme N6-(dihydrolipoyl)lysine <=> CoA + [Dihydrolipoyllysine-residue (2-methylpropanoyl)transferase] S-(2-methylpropanoyl)dihydrolipoyllysine (R02662, EC 2.3.1.168). Catalysed by 2-oxoisovalerate dehydrogenase E2 component (dihydrolipoyl transacylase): dbT.
- (9Z,12Z,15Z)-Octadecatrienoic acid <=> Phosphatidylcholine. Phosphatidylcholine + H2O <=> 1-Acyl-sn-glycero-3-phosphocholine + (9Z,12Z,15Z)-Octadecatrienoic acid (R07859, EC 3.1.1.4). Catalysed by phospholipase A1/A2: MARHY0367; TAG lipase / steryl ester hydrolase / phospholipase A2 / LPA acyltransferase: MARHY1696.
- (9Z,12Z,15Z)-Octadecatrienoic acid <=> Phosphatidylcholine. Phosphatidylcholine + H2O <=> 2-Acyl-sn-glycero-3-phosphocholine + (9Z,12Z,15Z)-Octadecatrienoic acid (R07860, EC 3.1.1.32). Catalysed by phospholipase A1/A2: MARHY0367.
- D-Phenylalanine <=> Phenylpyruvate. D-Phenylalanine + H2O + Quinone <=> Phenylpyruvate + Ammonia + Hydroquinone (R01374, EC 1.4.5.1). Catalysed by D-amino-acid dehydrogenase: MARHY2756, dadA (MARHY3565).
- 2-Phenylacetamide <=> Phenylacetic acid. 2-Phenylacetamide + H2O <=> Phenylacetic acid + Ammonia (R02540, EC 3.5.1.4). Catalysed by amidase: nylA (MARHY0186), MARHY1185, amiE (MARHY3811).
- L-Phenylalanine <=> 2-Phenylacetamide. L-Phenylalanine + Oxygen <=> 2-Phenylacetamide + CO2 (R00698, EC 1.11.1.21). Catalysed by catalase-peroxidase: katG (MARHY2222).
- 4-Coumaryl alcohol <=> p-Hydroxyphenyl lignin (R04007, EC 1.11.1.21). Catalysed by catalase-peroxidase: katG.
- Coniferyl alcohol <=> Guaiacyl lignin (R02596, EC 1.11.1.21). Catalysed by catalase-peroxidase: katG.
- Sinapyl alcohol <=> Syringyl lignin (R03919, EC 1.11.1.21). Catalysed by catalase-peroxidase: katG.
- Itaconate <=> Itaconyl-CoA. ATP + Itaconate + CoA <=> ADP + Orthophosphate + Itaconyl-CoA (R02404, EC 6.2.1.5). Catalysed by succinyl-CoA synthetase alpha subunit: sucD; succinyl-CoA synthetase beta subunit: sucC.
- Glycerone phosphate <=> Methylglyoxal. Glycerone phosphate <=> Methylglyoxal + Orthophosphate (R01016, EC 4.2.3.3). Catalysed by methylglyoxal synthase: mgsA (MARHY1395).
- D-Fructose 6-phosphate <=> D-Fructose 1,6-bisphosphate. Diphosphate + D-Fructose 6-phosphate <=> Orthophosphate + D-Fructose 1,6-bisphosphate (R00764, EC 2.7.1.90). Catalysed by ATP-dependent phosphofructokinase / diphosphate-dependent phosphofructokinase: MARHY0845.
- GTP <=> GMP. GTP + H2O <=> GMP + Diphosphate (R00426, EC 3.6.1.9). Catalysed by nucleoside triphosphate diphosphatase: mazG.
- GTP <=> Guanosine 3'-diphosphate 5'-triphosphate. ATP + GTP <=> AMP + Guanosine 3'-diphosphate 5'-triphosphate (R00429, EC 2.7.6.5). Catalysed by GTP pyrophosphokinase: relA (MARHY0990); GTP diphosphokinase / guanosine-3',5'-bis(diphosphate) 3'-diphosphatase: spoT (MARHY0469).
- Guanosine 3'-diphosphate 5'-triphosphate <=> Guanosine 3',5'-bis(diphosphate). Guanosine 3'-diphosphate 5'-triphosphate + H2O <=> Guanosine 3',5'-bis(diphosphate) + Orthophosphate (R03409, EC 3.6.1.11, 3.6.1.40). Catalysed by exopolyphosphatase / guanosine-5'-triphosphate,3'-diphosphate pyrophosphatase: ppx (MARHY0383).
- Guanosine 3',5'-bis(diphosphate) <=> GDP. Guanosine 3',5'-bis(diphosphate) + H2O <=> GDP + Diphosphate (R00336, EC 3.1.7.2). Catalysed by GTP diphosphokinase / guanosine-3',5'-bis(diphosphate) 3'-diphosphatase: spoT.
- GDP <=> GTP. GTP + Pyruvate <=> GDP + Phosphoenolpyruvate (R00430, EC 2.7.1.40). Catalysed by pyruvate kinase: pykA.
- GTP <=> 3',5'-Cyclic GMP. GTP <=> 3',5'-Cyclic GMP + Diphosphate (R00434, EC 4.6.1.1). Catalysed by adenylate cyclase: MARHY2184; adenylate cyclase, class 1: cyaA (MARHY0404).
- Guanine <=> GMP. GMP + Diphosphate <=> Guanine + 5-Phospho-alpha-D-ribose 1-diphosphate (R01229, EC 2.4.2.8). Catalysed by hypoxanthine phosphoribosyltransferase: MARHY3496.
- Xanthine <=> Xanthosine 5'-phosphate. Xanthosine 5'-phosphate + Diphosphate <=> Xanthine + 5-Phospho-alpha-D-ribose 1-diphosphate (R02142, EC 2.4.2.8). Catalysed by hypoxanthine phosphoribosyltransferase: MARHY3496.
- Xanthosine 5'-phosphate <=> Xanthosine. Xanthosine 5'-phosphate + H2O <=> Xanthosine + Orthophosphate (R02719, EC 3.1.3.5). Catalysed by 5'/3'-nucleotidase: surE; 5'-nucleotidase / UDP-sugar diphosphatase: MARHY0317.
- Xanthosine <=> Xanthine. Xanthosine + Orthophosphate <=> Xanthine + alpha-D-Ribose 1-phosphate (R02297, EC 2.4.2.1). Catalysed by purine/pyrimidine-nucleoside phosphorylase: MARHY2754.
- dGTP <=> dGMP. dGTP + H2O <=> dGMP + Diphosphate (R01855, EC 3.6.1.-). Catalysed by XTP/dITP diphosphohydrolase: MARHY0444.
- Deoxyguanosine <=> dGMP. dGMP + H2O <=> Deoxyguanosine + Orthophosphate (R01968, EC 3.1.3.5, 3.1.3.89). Catalysed by 5'/3'-nucleotidase: surE; 5'-deoxynucleotidase: MARHY0154; 5'-nucleotidase / UDP-sugar diphosphatase: MARHY0317.
- Dihydrofolate <=> Folate. Dihydrofolate + NAD+ <=> Folate + NADH + H+ (R02235, EC 1.5.1.3). Catalysed by dihydrofolate reductase: folA.
- Folate <=> Tetrahydrofolate. Tetrahydrofolate + 2 NAD+ <=> Folate + 2 NADH + 2 H+ (R00937, EC 1.5.1.3). Catalysed by dihydrofolate reductase: folA.
- Tetrahydrofolate <=> 10-Formyltetrahydrofolate. 10-Formyltetrahydrofolate + H2O <=> Formate + Tetrahydrofolate (R00944, EC 3.5.1.10). Catalysed by formyltetrahydrofolate deformylase: purU (MARHY2261).
- Folinic acid <=> 5,10-Methenyltetrahydrofolate. ATP + Folinic acid + H+ <=> ADP + Orthophosphate + 5,10-Methenyltetrahydrofolate (R02301, EC 6.3.3.2). Catalysed by 5-formyltetrahydrofolate cyclo-ligase: MARHY3315.
- Tetrahydrofolate <=> 10-Formyltetrahydrofolate. L-Methionyl-tRNA + 10-Formyltetrahydrofolate <=> Tetrahydrofolate + N-Formylmethionyl-tRNA (R03940, EC 2.1.2.9). Catalysed by methionyl-tRNA formyltransferase: fmt (MARHY0028).
- Tetrahydrofolate <=> 5,10-Methenyltetrahydrofolate. 5'-Phosphoribosylglycinamide + 5,10-Methenyltetrahydrofolate + H2O <=> 5'-Phosphoribosyl-N-formylglycinamide + Tetrahydrofolate (R04326, EC 2.1.2.2). Catalysed by phosphoribosylglycinamide formyltransferase 1: purN.
- Folate <=> Tetrahydrofolate. Tetrahydrofolate + 2 NADP+ <=> Folate + 2 NADPH + 2 H+ (R00940, EC 1.5.1.3). Catalysed by dihydrofolate reductase: folA.
- Dihydrofolate <=> Folate. Dihydrofolate + NADP+ <=> Folate + NADPH + H+ (R02236, EC 1.5.1.3). Catalysed by dihydrofolate reductase: folA.
- L-Methionine <=> Methanethiol. O-Acetyl-L-homoserine + Methanethiol <=> L-Methionine + Acetate (R00651, EC 2.5.1.49). Catalysed by O-acetylhomoserine (thiol)-lyase: metY (MARHY0869).
- P1,P4-Bis(5'-adenosyl)tetraphosphate <=> ADP. P1,P4-Bis(5'-adenosyl)tetraphosphate + H2O <=> 2 ADP (R00125, EC 3.6.1.41). Catalysed by bis(5'-nucleosyl)-tetraphosphatase (symmetrical): apaH (MARHY3404).
- AMP <=> Adenine. AMP + H2O <=> Adenine + D-Ribose 5-phosphate (R00182, EC 3.2.2.4). Catalysed by pyrimidine/purine-5'-nucleotide nucleosidase: MARHY3555.
- Adenosine <=> Adenine. Adenosine + Orthophosphate <=> Adenine + alpha-D-Ribose 1-phosphate (R01561, EC 2.4.2.1). Catalysed by purine-nucleoside/S-methyl-5'-thioadenosine phosphorylase / adenosine deaminase: MARHY0750; purine/pyrimidine-nucleoside phosphorylase: MARHY2754.
- AMP <=> Adenine. AMP + Diphosphate <=> Adenine + 5-Phospho-alpha-D-ribose 1-diphosphate (R00190, EC 2.4.2.7). Catalysed by adenine phosphoribosyltransferase: apt (MARHY2702).
- ATP <=> AMP. ATP + H2O <=> AMP + Diphosphate (R00087, EC 3.6.1.9). Catalysed by nucleoside triphosphate diphosphatase: mazG.
- ATP <=> 3',5'-Cyclic AMP. ATP <=> 3',5'-Cyclic AMP + Diphosphate (R00089, EC 4.6.1.1). Catalysed by adenylate cyclase: MARHY2184; adenylate cyclase, class 1: cyaA.
- 3',5'-Cyclic AMP <=> AMP. 3',5'-Cyclic AMP + H2O <=> AMP (R00191, EC 3.1.4.53). Catalysed by 3',5'-cyclic-AMP phosphodiesterase: cpdA (MARHY0676).
- dATP <=> dADP. dATP + Pyruvate <=> dADP + Phosphoenolpyruvate (R01138, EC 2.7.1.40). Catalysed by pyruvate kinase: pykA.
- dADP <=> dAMP. ATP + dAMP <=> ADP + dADP (R01547, EC 2.7.4.3). Catalysed by adenylate kinase: adk.
- dAMP <=> Deoxyadenosine. dAMP + H2O <=> Deoxyadenosine + Orthophosphate (R02088, EC 3.1.3.5, 3.1.3.89). Catalysed by 5'/3'-nucleotidase: surE; 5'-deoxynucleotidase: MARHY0154; 5'-nucleotidase / UDP-sugar diphosphatase: MARHY0317.
- Sulfite <=> Sulfate. Sulfite + Oxygen + H2O <=> Sulfate + Hydrogen peroxide (R00533, EC 1.8.3.1). Catalysed by sulfite oxidase: sorA (MARHY3236).
- Cob(I)yrinate a,c diamide <=> Adenosyl cobyrinate a,c diamide. Cob(I)yrinate a,c diamide + ATP <=> Adenosyl cobyrinate a,c diamide + Triphosphate (R05220, EC 2.5.1.17). Catalysed by cob(I)alamin adenosyltransferase: MARHY2329; cob(I)alamin adenosyltransferase: btuR.
- 1-(5'-Phosphoribosyl)-5-amino-4-imidazolecarboxamide <=> 5-Amino-4-imidazolecarboxyamide. 1-(5'-Phosphoribosyl)-5-amino-4-imidazolecarboxamide + Diphosphate <=> 5-Amino-4-imidazolecarboxyamide + 5-Phospho-alpha-D-ribose 1-diphosphate (R04378, EC 2.4.2.7). Catalysed by adenine phosphoribosyltransferase: apt.
- IMP <=> Hypoxanthine. IMP + Diphosphate <=> Hypoxanthine + 5-Phospho-alpha-D-ribose 1-diphosphate (R01132, EC 2.4.2.8). Catalysed by hypoxanthine phosphoribosyltransferase: MARHY3496.
- Dimethylallyl diphosphate <=> tRNA containing 6-isopentenyladenosine. Dimethylallyl diphosphate + tRNA adenine <=> Diphosphate + tRNA containing 6-isopentenyladenosine (R01122, EC 2.5.1.75). Catalysed by tRNA dimethylallyltransferase: miaA (MARHY2658).
- 3-Methyl-2-oxobutanoic acid <=> L-Valine. L-Valine + Pyruvate <=> 3-Methyl-2-oxobutanoic acid + L-Alanine (R01215, EC 2.6.1.66). Catalysed by valine--pyruvate aminotransferase: avtA (MARHY2344); alanine-synthesizing transaminase: MARHY1534.
- 3-Methyl-2-oxobutanoic acid <=> L-Valine. L-Valine + H2O + NAD+ <=> 3-Methyl-2-oxobutanoic acid + Ammonia + NADH + H+ (R01434, EC 1.4.1.9). Catalysed by leucine dehydrogenase: leuDH (MARHY2772).
